Tyrosine metabolism in Salmonella enterica subsp enterica serovar Agona str 05 O 06
Subsystem of AGORA2 Salmonella enterica subsp enterica serovar Agona str 05 O 06, a genome-scale metabolic model of Salmonella enterica subsp enterica serovar Agona str 05 O 06, version 2.01. It holds 20 reactions and 29 genes.

1. 3, 4-Dihydroxyphenylethyleneglycol:NAD+ Oxidoreductase (34DHOXPEGOX), EC 1.1.1.1
   3,4-Dihydroxymandelaldehyde + H+ + NADH <=> 3,4-Dihydroxyphenylethyleneglycol + NAD+  (cytosol)
   Genes: SA05_RS25105 or WP_000864936.1 or WP_000152567.1 or SA05_RS15610 or SA05_RS14690
   Rhea 31150; KEGG R04880; MetaNetX MNXR94833

2. 3-Hydroxyphenylacetate,NADH:oxygen oxidoreductase (3-hydroxylating) (3HPHACOX), EC 1.14.13.3
   3-Hydroxyphenylacetate + H+ + NADH + O2 => (3,4-dihydroxyphenyl)acetate + H2O + NAD+  (cytosol)
   Genes: SA05_RS16340
   MetaNetX MNXR15304

3. 3,4-dihydroxyphenylacetate 2,3-dioxygenase (DHPDO), EC 1.13.11.15
   (3,4-dihydroxyphenyl)acetate + O2 => 5-Carboxymethyl-2-hydroxymuconate semialdehyde + H+  (cytosol)
   Genes: (SA05_RS16360 or WP_000516978.1) or (WP_000516978.1 or SA05_RS16360)
   MetaNetX MNXR56777

4. 4 carboxy 2 hydroxymuconate 6 semialdehyde dehydrogenase (4C2HM6SADH), EC 1.1.1.312
   5-Carboxymethyl-2-hydroxymuconate semialdehyde + H2O + NAD+ => 5-Carboxymethyl-2-hydroxymuconate + 2 H+ + NADH  (cytosol)
   Genes: SA05_RS16355 or WP_000723524.1
   MetaNetX MNXR56603

5. 5 carboxymethyl 2 hydroxymuconate delta isomerase (5CM2HMUDI), EC 5.3.3.10
   5-Carboxymethyl-2-hydroxymuconate <=> 5-Carboxy-2-oxohept-3-enedioate  (cytosol)
   Genes: SA05_RS16365
   MetaNetX MNXR81415

6. 5 carboxy 2 oxohept 3 enedioate decarboxylation (5C2O3EDDC), EC 4.1.1.68
   5-Carboxy-2-oxohept-3-enedioate + H+ => 2-Hydroxyhepta-2-4-dienedioate + CO2  (cytosol)
   Genes: SA05_RS16350
   MetaNetX MNXR85217

7. 2-hydroxyhepta-2,4-diene-1,7-dioate isomerase (HHDDI), EC 4.1.1.68
   2-Hydroxyhepta-2-4-dienedioate <=> 2-Oxohept-3-ene-1,7-dioate  (cytosol)
   Genes: SA05_RS16350 or WP_000679210.1
   MetaNetX MNXR85184

8. 2-oxo-hept-3-ene-1,7-dioate hydratase (OHEDH), EC 4.2.1.-
   2-Oxohept-3-ene-1,7-dioate + H2O => 2,4-Dihydroxyhept-2-enedioate  (cytosol)
   Genes: SA05_RS16370 or WP_000884794.1
   MetaNetX MNXR83522

9. 2,4-dihydroxyhept-2-ene-1,7-dioic acid aldolase (DHEDAA), EC 4.1.2.52
   2,4-Dihydroxyhept-2-enedioate => Pyruvate + Succinic semialdehyde  (cytosol)
   Genes: SA05_RS16375
   MetaNetX MNXR59271

10. Gentisate:oxygen 1,2-oxidoreductase (decyclizing) (GNSTOR)
   2,5-dihydroxybenzoate + O2 <=> H+ + Maleylpyruvate  (cytosol)
   Genes: SA05_RS22015 or WP_001289857.1

11. 3-Maleylpyruvate cis-trans-isomerase (MPTI)
   Maleylpyruvate <=> 3-Fumarylpyruvate  (cytosol)
   Genes: WP_000861341.1 or WP_000969432.1

12. Arogenate dehydrogenase (NAD+) (L_AROND), EC 1.3.1.43
   L-Arogenate + NAD+ <=> CO2 + NADH + L-tyrosine  (cytosol)
   Genes: 1265678.3.1495_10_23.peg
   MetaNetX MNXR7251

13. 2-iminoacetate synthase (2IMZS)
   S-Adenosyl-L-methionine + NADPH + L-tyrosine <=> 5-Deoxyadenosine + H+ + Iminoglycine + L-methionine + NADP+ + p-Cresol  (cytosol)
   Genes: 1265678.3.4773.peg

14. Tyrosine Transaminase (TYRTA), EC 2.6.1.1, 2.6.1.5, 2.6.1.57, 2.6.1.9
   2-Oxoglutarate + L-tyrosine <=> 3-(4-hydroxyphenyl)pyruvate + L-glutamate  (cytosol)
   Genes: 1265678.3.1990_21.peg or 1265678.3.2143_20.peg or 1265678.3.2541_16.peg
   KEGG R00734; MetaNetX MNXR105000

15. 4-Hydroxyphenylpyruvate:oxygen oxidoreductase (decarboxylating) (34HPPORdc)
   2 3-(4-hydroxyphenyl)pyruvate + O2 => 2 4-hydroxyphenylacetate + 2 CO2  (cytosol)
   Genes: WP_000815324.1

16. 4-hydroxyphenylacetate,nadh[c]:oxygen oxidoreductase (3-hydroxylating) (4HP34DHPD), EC 1.14.13.3
   4-hydroxyphenylacetate + H+ + NADH + O2 => (3,4-dihydroxyphenyl)acetate + H2O + NAD+  (cytosol)
   Genes: SA05_RS16340
   MetaNetX MNXR72011

17. prephenate dehydrogenase (PPND), EC 1.3.1.12
   NAD+ + Prephenate => 3-(4-hydroxyphenyl)pyruvate + CO2 + NADH  (cytosol)
   Genes: 1265678.3.1495_10_23.peg
   MetaNetX MNXR4402

18. PrephenateNADP+ oxidoreductase(decarboxylating) (PPND2), EC 1.3.1.13
   NADP+ + Prephenate => 3-(4-hydroxyphenyl)pyruvate + CO2 + NADPH  (cytosol)
   Genes: SA05_RS13850
   MetaNetX MNXR4403

19. ATP:[protein]-L-tyrosine O-phosphotransferase (receptor-type) (PTPT)
   ATP + H+ + Protein tyrosine <=> Protein Tyrosine Phosphate + ADP  (cytosol)
   Genes: WP_001145339.1

20. Catechol O-Methyltransferase (RE2124C), EC 2.1.1.6
   S-Adenosyl-L-methionine + Tyramine => N-methyltyraminium + S-Adenosyl-L-homocysteine + H+  (cytosol)
   Genes: SA05_RS17000
   MetaNetX MNXR7608